1163740.3 (emmamglass/PATHGENN): Pantothenate and CoA biosynthesis
Organism: Helicobacter pylori Shi112
10 reactions and 7 genes.
The model file names no subsystems; reactions are grouped by the subsystem or pathway that their identifiers have in BiGG, VMH, KEGG or MetaCyc, so a group may be only a fragment of its pathway.
The model names genes by KEGG entries, such as hhp:HPSH112_02695. These are probably homologs, not this organism's own genes.

reaction | equation | compartment | EC | gene rule | PMID
ATP:pantothenate 4'-phosphotransferase | Pantetheine + ATP <=> Phosphopantetheine + ADP + H+ | cytosol | 2.7.1.33, 2.7.1.34 | hhp:HPSH112_02695 | -
Pantetheine-Phosphate Adenylyltransferase | ATP + Phosphopantetheine => PPi + Dephospho-CoA | cytosol | 2.7.7.3 | hhp:HPSH112_07470 | -
Dephospho-Coa Kinase | Dephospho-CoA + ATP => ADP + CoA + H+ | cytosol | 2.7.1.24 | hhp:HPSH112_02830 | -
ATP:pantothenate 4'-phosphotransferase | ATP + PAN <=> ADP + H+ + 4-phosphopantothenate | cytosol | 2.7.1.33 | hhp:HPSH112_02695 | -
(R)-4'-Phosphopantothenate:L-Cysteine Ligase | 4-phosphopantothenate + L-Cysteine + CTP => PPi + CMP + 2 H+ + (R)-4'-Phosphopantothenoyl-L-cysteine | cytosol | 6.3.2.5 | hhp:HPSH112_02780 | -
N-[(R)-4'-Phosphopantothenoyl]-L-cysteine carboxy-lyase | (R)-4'-Phosphopantothenoyl-L-cysteine + H+ => Phosphopantetheine + CO2 | cytosol | 4.1.1.36 | hhp:HPSH112_02780 | -
ATP:pantothenate 4'-phosphotransferase | N-Pantothenoylcysteine + ATP <=> ADP + H+ + (R)-4'-Phosphopantothenoyl-L-cysteine | cytosol | 2.7.1.33 | hhp:HPSH112_02695 | -
CoA:apo-[acyl-carrier-protein] pantetheinephosphotransferase | apo-ACP + CoA <=> Adenosine 3-5-bisphosphate + ACP | cytosol | 2.7.8.-, 2.7.8.7 | hhp:HPSH112_02965 | -
3-CH3-2-OXOBUTANOATE-OH-CH3-XFER-RXN | H2O + 3-Methyl-2-oxobutanoate + 5-10-Methylenetetrahydrofolate <=> 2-Dehydropantoate + Tetrahydrofolate | cytosol | 2.1.2.11 | hps:HPSH_02030 | -
2,3-Dihydroxy-3-Methylbutanoate:Nadp+ Oxidoreductase (Isomerizing) | ALCTT + NADPH + H+ <=> 2,3-Dihydroxy-isovalerate + NADP | cytosol | 1.1.1.86 | hhp:HPSH112_01950 | -

Genes: hhp:HPSH112_02780, hhp:HPSH112_02695, hhp:HPSH112_02965, hhp:HPSH112_02830, hps:HPSH_02030, hhp:HPSH112_07470, hhp:HPSH112_01950